# Triacylglycerol Degradation TG(18:1(9Z)/18:3(9Z,12Z,15Z)/20:0) (SMP0012835, PW013698)

Organism: Arabidopsis thaliana
Category: Metabolite Pathway / Metabolic

## Summary
In higher plants, the primary seed storage reserve is triacylglycerol rather than carbohydrates. Thus, triacylglycerol degradation is an important pathway from which plants obtain energy for growth. First, triacylglycerol lipase, an enzyme localized to the oil body (storage vacuole) membrane, catalyzes the conversion of a triglyceride into a 1,2-diglyceride. Second, the predicted enzyme diglyceride lipase (coloured orange in the image) is theorized to catalyze the conversion of a 1,2-diglyceride iinto a 2-acylglycerol. Third, a 2-acylglycerol is spontaneously converted into a 1-monoglyceride. Fourth, acylhydrolase catalyzes the conversion of a 1-monoglyceride into glycerol. Fifth, glycerol kinase catalyzes the conversion of glycerol into glycerol 3-phosphate. Sixth, glycerol-3-phosphate dehydrogenase (coloured dark green in the image), localized to the mitochondrial inner membrane, catalyzes the conversion of glycerol 3-phosphate into glycerone phosphate.

## Steps
1. Water + TG(18:1(9Z)/18:3(9Z,12Z,15Z)/20:0) => Arachidic acid + Hydrogen Ion + DG(18:1(9Z)/18:3(9Z,12Z,15Z)/0:0); catalysed by triacylglycerol lipase (SDP1); EC 3.1.1.3
2. Water + DG(18:1(9Z)/18:3(9Z,12Z,15Z)/0:0) => MG(0:0/18:3(9Z,12Z,15Z)/0:0) + Oleic acid + Hydrogen Ion; catalysed by diglyceride lipase (?); EC 3.1.1.34/3.1.1.79
3. MG(0:0/18:3(9Z,12Z,15Z)/0:0) => MG(18:3(9Z,12Z,15Z)/0:0/0:0); spontaneous
4. Water + MG(18:3(9Z,12Z,15Z)/0:0/0:0) => Glycerol + Alpha-Linolenic acid + Hydrogen Ion; catalysed by acylhydrolase (DSEL); EC 3.1.1.23
5. Glycerol + Adenosine triphosphate <=> Adenosine diphosphate + Hydrogen Ion + Glycerol 3-phosphate; catalysed by glycerol kinase (NHO1); EC 2.7.1.30
6. Transport: Glycerol 3-phosphate [Cytosol] => Glycerol 3-phosphate [Mitochondrial Inner Membrane]; transporter: glycerol 3-phosphate transporter (?)
7. Glycerol 3-phosphate + an electron-transfer quinone => Glycerone phosphate + electron-transfer quinol; catalysed by glycerol-3-phosphate dehydrogenase (SDP6); EC 1.1.5.3

## Linked pathways
diacylglycerol and triacylglycerol biosynthesis via TG(18:1(9Z)/18:3(9Z,12Z,15Z)/20:0)

## Proteins
glycerol kinase (NHO1, Q9M8L4); acylhydrolase (DSEL, O49523); glycerol 3-phosphate transporter (?, Z0Z000); glycerol-3-phosphate dehydrogenase (SDP6, Q9SS48); diglyceride lipase (?, Z0Z000); triacylglycerol lipase (SDP1, Q9LZA6)

## Metabolites
Adenosine diphosphate; Adenosine triphosphate; Alpha-Linolenic acid; Arachidic acid; DG(18:1(9Z)/18:3(9Z,12Z,15Z)/0:0); Glycerol; Glycerol 3-phosphate; Glycerone phosphate; Hydrogen Ion; MG(0:0/18:3(9Z,12Z,15Z)/0:0); MG(18:3(9Z,12Z,15Z)/0:0/0:0); Oleic acid; TG(18:1(9Z)/18:3(9Z,12Z,15Z)/20:0); Water; an electron-transfer quinone; electron-transfer quinol

## References
PMID 22303259, PMID 21477884, PMID 14756771, PMID 12586344, PMID 11130712, PMID 27862469, PMID 11130713